ROS detoxification in Bacillus mycoides AH621
Subsystem of AGORA2 Bacillus mycoides AH621, a genome-scale metabolic model of Bacillus mycoides AH621, version 2.01. It holds 3 reactions and 19 genes.

- 2 H+ + 2 superoxide => Hydrogen peroxide + O2 in the cytosol. Superoxide Dismutase (EC 1.15.1.1), encoded by (BCERE0007_RS25200 or BCERE0007_RS19680) or BCERE0007_RS07000 or BCERE0007_RS22715.
- Hydrogen peroxide + Reduced thioredoxin => 2 H2O + Oxidized thioredoxin in the cytosol. hydrogen peroxide reductase (thioredoxin) (EC 1.11.1.7), encoded by BCERE0007_RS23095 or BCERE0007_RS10280 or BCERE0007_RS20755 or BCERE0007_RS01945 or WP_002167063.1 or BCERE0007_RS10030 or BCERE0007_RS03610 or BCERE0007_RS06955 or WP_033715708.1 or WP_002012567.1.
- 2 Hydrogen peroxide => 2 H2O + O2 in the cytosol. Hydrogen-Peroxide:Hydrogen-Peroxide Oxidoreductase Ec:1.11.1.6, encoded by (WP_002013545.1 or BCERE0007_RS05340 or WP_002011249.1 or BCERE0007_RS13480 or BCERE0007_RS22080) or (BCERE0007_RS13480 or BCERE0007_RS22080 or BCERE0007_RS05340 or WP_002011249.1 or WP_002013545.1).